Valine, leucine, and isoleucine metabolism in Escherichia coli EC1736
Subsystem of AGORA2 Escherichia coli EC1736, a genome-scale metabolic model of Escherichia coli EC1736, version 2.01. It holds 32 reactions and 35 genes.

1. acyl-CoA dehydrogenase (Isobutiryl-CoA) (ACOADH2), EC 1.3.8.1
   2 isobutyryl-CoA(4-) + O2 -> 2 2-Methylprop-2-enoyl-CoA + 2 H2O  (cytosol)
   Genes: ECEC1736_RS23700

2. (2S)-alpha-Leucine 2,3-aminomutase (ALAM)
   L-leucine <-> (3R)-beta-Leucine  (cytosol)
   Genes: ECEC1736_RS11285

3. dihydroxy-acid dehydratase (2,3-dihydroxy-3-methylbutanoate) (DHAD1), EC 4.2.1.9
   (R)-2,3-Dihydroxy-3-methylbutanoate -> 3-methyl-2-oxobutanoate + H2O  (cytosol)
   Genes: 1005538.3.4664.peg

4. 3-methyl-2-oxobutanoate synthase (3MOBS), EC 2.3.3.13, 4.1.3.12
   3-Carboxy-3-hydroxy-4-methylpentanoate + CoA + H+ <-> 3-methyl-2-oxobutanoate + Acetyl-CoA + H2O  (cytosol)
   Genes: 1005538.3.53.peg

5. Valine Transaminase (VALTA), EC 2.6.1.42, 2.6.1.6
   2-Oxoglutarate + L-valine <-> 3-methyl-2-oxobutanoate + L-glutamate  (cytosol)
   Genes: 1005538.3.4663_18.peg

6. Valine-pyruvate aminotransferase, reversible (VPAMTr), EC 2.6.1.66
   Pyruvate + L-valine <-> 3-methyl-2-oxobutanoate + L-alanine  (cytosol)
   Genes: 1005538.3.4400.peg

7. Isoleucine Transaminase (ILETA), EC 2.6.1.42
   2-Oxoglutarate + L-isoleucine <-> 3-methyl-2-oxopentanoate + L-glutamate  (cytosol)
   Genes: 1005538.3.4663_18.peg

8. 2-oxoisovalerate dehydrogenase (acylating; 3-methyl-2-oxopentanoate) (OIVD3), EC 1.2.1.25
   3-methyl-2-oxopentanoate + CoA + NAD+ -> 2-methylbutanoyl-CoA(4-) + CO2 + NADH  (cytosol)

9. (S)-2-methylbutanoyl-CoA:oxygen 2,3-oxidoreductase (ACOAD20), EC 1.3.8.1
   2 2-methylbutanoyl-CoA(4-) + O2 -> 2 2-methylcrotonoyl-CoA(4-) + 2 H2O  (cytosol)
   Genes: ECEC1736_RS23700

10. Leucine Transaminase (LEUTA), EC 2.6.1.42, 2.6.1.6, 2.6.1.67
   2-Oxoglutarate + L-leucine <-> 4-methyl-2-oxopentanoate + L-glutamate  (cytosol)
   Genes: 1005538.3.4663_18.peg

11. 2-oxoisovalerate dehydrogenase (acylating; 4-methyl-2-oxopentaoate) (OIVD1r), EC 1.2.1.25
   4-methyl-2-oxopentanoate + CoA + NAD+ <-> CO2 + Isovaleryl-CoA + NADH  (cytosol)

12. 3 hydroxyisobutyrate dehydrogenase (HIBD), EC 1.1.1.31
   3-hydroxy-2-methylpropanoate + NAD+ -> 2-methyl-3-oxopropanoate + H+ + NADH  (cytosol)
   Genes: ECEC1736_RS10930 or ECEC1736_RS03165

13. (2R,3S)-3-methylmalate:NAD+ oxidoreductase (IPMD2)
   D-erythro-3-Methylmalate + NAD+ -> 2-Oxobutanoate + CO2 + NADH  (cytosol)
   Genes: 1005538.3.52.peg

14. (S)-2-Aceto-2-hydroxybutanoate pyruvate-lyase (carboxylating) (ACHBPL), EC 2.2.1.6
   2-Oxobutanoate + Hydroxy ethyl Thiamin diphosphate <-> (S)-2-Aceto-2-hydroxybutanoate + Thiamine diphosphate  (cytosol)
   Genes: 1005538.3.4572_7.peg or 1005538.3.4573_6.peg or 1005538.3.4661_6.peg or 1005538.3.4662_7.peg or 1005538.3.57_6.peg or 1005538.3.58_7.peg

15. (S)-2-Aceto-2-hydroxybutanoate isomerase (2AHBUTI), EC 1.1.1.86, 5.4.99.3
   (S)-2-Aceto-2-hydroxybutanoate <-> (R)-3-Hydroxy-3-methyl-2-oxopentanoate  (cytosol)
   Genes: (ECEC1736_RS03525 or WP_001301798.1) or (ECEC1736_RS03525 or WP_001301798.1)

16. (R)-2,3-Dihydroxy-3-methylpentanoate:NADP+ oxidoreductase (23DHMPO), EC 1.1.1.86
   (R)-2,3-Dihydroxy-3-methylpentanoate + NADP+ <-> (R)-3-Hydroxy-3-methyl-2-oxopentanoate + H+ + NADPH  (cytosol)
   Genes: (WP_001301798.1 or ECEC1736_RS03525) or (WP_001301798.1 or ECEC1736_RS03525)

17. ketol-acid reductoisomerase (2-Acetolactate) (KARA2), EC 1.1.1.86
   (S)-2-Aceto-2-hydroxybutanoate + H+ + NADPH <-> (R)-2,3-Dihydroxy-3-methylpentanoate + NADP+  (cytosol)
   Genes: 1005538.3.4667.peg

18. Dihydroxy-acid dehydratase (2,3-dihydroxy-3-methylpentanoate) (DHAD2), EC 4.2.1.9
   (R)-2,3-Dihydroxy-3-methylpentanoate -> 3-methyl-2-oxopentanoate + H2O  (cytosol)
   Genes: 1005538.3.4664.peg

19. pyruvatethiamin diphosphate acetaldehydetransferase (ACLS_a), EC 2.2.1.6
   H+ + Pyruvate + Thiamine diphosphate -> CO2 + Hydroxy ethyl Thiamin diphosphate  (cytosol)
   Genes: ((ECEC1736_RS03980 or ECEC1736_RS03550 or ECEC1736_RS24520 or WP_001301948.1) and (ECEC1736_RS03555 or ECEC1736_RS03975 or ECEC1736_RS24525)) or (WP_000003820.1 or ECEC1736_RS24355) or (WP_000168421.1 or WP_000751612.1)

20. 2-Acetolactate pyruvate-lyase (carboxylating) (ACLS_b), EC 2.2.1.6
   (S)-2-Acetolactate + Thiamine diphosphate <-> Hydroxy ethyl Thiamin diphosphate + Pyruvate  (cytosol)
   Genes: 1005538.3.4572_7.peg or 1005538.3.4573_6.peg or 1005538.3.4661_6.peg or 1005538.3.4662_7.peg or 1005538.3.57_6.peg or 1005538.3.58_7.peg

21. acetolactate synthase (ACLS), EC 2.2.1.6
   H+ + 2 Pyruvate -> (S)-2-Acetolactate + CO2  (cytosol)
   Genes: WP_000751612.1 or WP_000168421.1

22. (S)-2-Acetolactate isomerase (ALACI), EC 5.4.99.3, 1.1.1.86
   (S)-2-Acetolactate <-> 2-Oxo-3-hydroxyisovalerate  (cytosol)
   Genes: 1005538.3.4667.peg

23. ketol-acid reductoisomerase (2,3-dihydroxy-3-methylbutanoate) (KARA3), EC 1.1.1.86
   (R)-2,3-Dihydroxy-3-methylbutanoate + NADP+ <-> 2-Oxo-3-hydroxyisovalerate + H+ + NADPH  (cytosol)
   Genes: 1005538.3.4667.peg

24. ketol-acid reductoisomerase (2,3-dihydroxy-3-methylbutanoate) (KARA1), EC 1.1.1.86
   (R)-2,3-Dihydroxy-3-methylbutanoate + NADP+ <-> (S)-2-Acetolactate + H+ + NADPH  (cytosol)
   Genes: 1005538.3.4667.peg

25. Lipoamide synthase (LPAMS), EC 1.2.4.1
   S-Acetyldihydrolipoamide + Thiamine diphosphate -> Hydroxy ethyl Thiamin diphosphate + lipoamide  (cytosol)
   Genes: WP_000003820.1 or ECEC1736_RS24355

26. 3-isopropylmalate dehydrogenase (EC 1.1.1.85) (IPMDr)
   3-Carboxy-2-hydroxy-4-methylpentanoate + NAD+ <-> 3-Carboxy-4-methyl-2-oxopentanoate + H+ + NADH  (cytosol)
   Genes: 1005538.3.52.peg

27. 2-Oxo-4-methyl-3-carboxypentanoate decarboxylation (OMCDC), EC 1.1.1.85
   3-Carboxy-4-methyl-2-oxopentanoate + H+ -> 4-methyl-2-oxopentanoate + CO2  (cytosol)

28. 3-isopropylmalate dehydratase (IPPMIa), EC 4.2.1.33
   3-Carboxy-2-hydroxy-4-methylpentanoate <-> 2-Isopropylmaleate + H2O  (cytosol)
   Genes: 1005538.3.50_16.peg or 1005538.3.51_15.peg

29. 2-isopropylmalate hydratase (IPPMIb), EC 4.2.1.33
   2-Isopropylmaleate + H2O <-> 3-Carboxy-3-hydroxy-4-methylpentanoate  (cytosol)
   Genes: 1005538.3.50_16.peg or 1005538.3.51_15.peg

30. 2-Methylacetyl-CoA thiolase (MACCOAT), EC 2.3.1.16
   2-methylacetoacetyl-CoA(4-) + CoA -> Acetyl-CoA + Propanoyl-CoA  (cytosol)
   Genes: ECEC1736_RS03170 or ECEC1736_RS10925

31. Methylmalonyl Coenzyme A Decarboxylase (MMCD), EC 4.1.1.9
   H+ + (S)-methylmalonyl-CoA(5-) -> CO2 + Propanoyl-CoA  (cytosol)
   Genes: ECEC1736_RS07955 or WP_000122080.1

32. (2R,3S)-2-methylmalyl-CoA hydro-lyase (2-methylfumaryl-CoA-forming) (MMCOAHL)
   L-erythro-3-Methylmalyl-CoA <-> H2O + H+ + Mesaconyl-CoA  (cytosol)
   Genes: ECEC1736_RS10930 or ECEC1736_RS03165

Genes: WP_001301798.1, ECEC1736_RS03525, 1005538.3.53.peg, 1005538.3.4572_7.peg, 1005538.3.4573_6.peg, 1005538.3.4661_6.peg, 1005538.3.4662_7.peg, 1005538.3.57_6.peg, 1005538.3.58_7.peg, WP_000751612.1, WP_000168421.1, ECEC1736_RS03980, ECEC1736_RS03550, ECEC1736_RS24520, WP_001301948.1, ECEC1736_RS03555, ECEC1736_RS03975, ECEC1736_RS24525, WP_000003820.1, ECEC1736_RS24355, ECEC1736_RS23700, 1005538.3.4667.peg, ECEC1736_RS11285, 1005538.3.4664.peg, ECEC1736_RS10930, ECEC1736_RS03165, 1005538.3.4663_18.peg, 1005538.3.52.peg, 1005538.3.50_16.peg, 1005538.3.51_15.peg, ECEC1736_RS03170, ECEC1736_RS10925, ECEC1736_RS07955, WP_000122080.1, 1005538.3.4400.peg